Inorganic polyphosphates metabolism in Pseudomonas putida KT2440
Subsystem of m9-EX_glc_e:3.72-EX_fru_e:0.66Context_Model (extrevaro/e-merlin), a genome-scale metabolic model of Pseudomonas putida KT2440. It holds 3 reactions and 2 genes.
The model file names no subsystems; reactions are grouped by the subsystem or pathway that their identifiers have in BiGG, VMH, KEGG or MetaCyc, so a group may be only a fragment of its pathway.

reaction | equation | compartment | EC | gene rule | PMID
Inorganic diphosphatase | H2O + Diphosphate => 2 Phosphate | cytosol | - | PP_0538 | -
Polyphosphate utilization  GDP dependent | 47 GDP C10H12N5O11P2 + Polyphosphate 50 => 47 GTP C10H12N5O14P3 + Inorganic triphosphate | cytosol | - | PP_5217 | -
Polyphosphate kinase  PolyP synthesis | 47 ATP C10H12N5O13P3 + Inorganic triphosphate <=> 47 ADP C10H12N5O10P2 + Polyphosphate 50 | cytosol | - | PP_5217 | -